A KEGG organism pathway
Organism: Mannheimia varigena USDA-ARS-USMARC-1312 (Prokaryotes > Bacteria > other Gammaproteobacteria > Mannheimia)
Genes are placed on KEGG's reference pathway by orthology. The organism may not use every step.

## Reaction sequence 1
1) Acetyl-[acyl-carrier protein] + Malonyl-[acyl-carrier protein] => Acetoacetyl-[acp]. Acetyl-[acyl-carrier protein] + Malonyl-[acyl-carrier protein] <=> Acetoacetyl-[acp] + CO2 + Acyl-carrier protein (R04355, EC 2.3.1.41). Catalysed by 3-oxoacyl-[acyl-carrier-protein] synthase I: X874_5690.
2) Acetoacetyl-[acp] => (3R)-3-Hydroxybutanoyl-[acyl-carrier protein]. (3R)-3-Hydroxybutanoyl-[acyl-carrier protein] + NADP+ <=> Acetoacetyl-[acp] + NADPH + H+ (R04533, EC 1.1.1.100). Catalysed by 3-oxoacyl-[acyl-carrier protein] reductase: X874_17800.
3) (3R)-3-Hydroxybutanoyl-[acyl-carrier protein] => But-2-enoyl-[acyl-carrier protein]. (3R)-3-Hydroxybutanoyl-[acyl-carrier protein] <=> But-2-enoyl-[acyl-carrier protein] + H2O (R04428, EC 4.2.1.59). Catalysed by 3-hydroxyacyl-[acyl-carrier protein] dehydratase / trans-2-decenoyl-[acyl-carrier protein] isomerase: X874_18560; 3-hydroxyacyl-[acyl-carrier-protein] dehydratase: X874_8340.
4) But-2-enoyl-[acyl-carrier protein] => Butyryl-[acp]. Butyryl-[acp] + NAD+ <=> But-2-enoyl-[acyl-carrier protein] + NADH + H+ (R04429, EC 1.3.1.9). Catalysed by enoyl-[acyl-carrier protein] reductase I: X874_10730. Alternatively: Butyryl-[acp] + NADP+ <=> But-2-enoyl-[acyl-carrier protein] + NADPH + H+ (R04430, EC 1.3.1.10). Catalysed by enoyl-[acyl-carrier protein] reductase I: X874_10730.
5) Butyryl-[acp] + Malonyl-[acyl-carrier protein] => 3-Oxohexanoyl-[acp]. Butyryl-[acp] + Malonyl-[acyl-carrier protein] <=> 3-Oxohexanoyl-[acp] + CO2 + Acyl-carrier protein (R04952, EC 2.3.1.41). Catalysed by 3-oxoacyl-[acyl-carrier-protein] synthase I: X874_5690.
6) 3-Oxohexanoyl-[acp] => (3R)-3-Hydroxyhexanoyl-[acyl-carrier protein]. (3R)-3-Hydroxyhexanoyl-[acyl-carrier protein] + NADP+ <=> 3-Oxohexanoyl-[acp] + NADPH + H+ (R04953, EC 1.1.1.100). Catalysed by 3-oxoacyl-[acyl-carrier protein] reductase: X874_17800.
7) (3R)-3-Hydroxyhexanoyl-[acyl-carrier protein] => trans-Hex-2-enoyl-[acp]. (3R)-3-Hydroxyhexanoyl-[acyl-carrier protein] <=> trans-Hex-2-enoyl-[acp] + H2O (R04954, EC 4.2.1.59). Catalysed by 3-hydroxyacyl-[acyl-carrier protein] dehydratase / trans-2-decenoyl-[acyl-carrier protein] isomerase: X874_18560; 3-hydroxyacyl-[acyl-carrier-protein] dehydratase: X874_8340.
8) trans-Hex-2-enoyl-[acp] => Hexanoyl-[acp]. Hexanoyl-[acp] + NAD+ <=> trans-Hex-2-enoyl-[acp] + NADH + H+ (R04955, EC 1.3.1.9). Catalysed by enoyl-[acyl-carrier protein] reductase I: X874_10730. Alternatively: Hexanoyl-[acp] + NADP+ <=> trans-Hex-2-enoyl-[acp] + NADPH + H+ (R04956, EC 1.3.1.10). Catalysed by enoyl-[acyl-carrier protein] reductase I: X874_10730.
9) Hexanoyl-[acp] + Malonyl-[acyl-carrier protein] => 3-Oxooctanoyl-[acp]. Hexanoyl-[acp] + Malonyl-[acyl-carrier protein] <=> 3-Oxooctanoyl-[acp] + CO2 + Acyl-carrier protein (R04957, EC 2.3.1.41). Catalysed by 3-oxoacyl-[acyl-carrier-protein] synthase I: X874_5690.
10) 3-Oxooctanoyl-[acp] => (3R)-3-Hydroxyoctanoyl-[acyl-carrier protein]. (3R)-3-Hydroxyoctanoyl-[acyl-carrier protein] + NADP+ <=> 3-Oxooctanoyl-[acp] + NADPH + H+ (R04536, EC 1.1.1.100). Catalysed by 3-oxoacyl-[acyl-carrier protein] reductase: X874_17800.
11) (3R)-3-Hydroxyoctanoyl-[acyl-carrier protein] => trans-Oct-2-enoyl-[acp]. (3R)-3-Hydroxyoctanoyl-[acyl-carrier protein] <=> trans-Oct-2-enoyl-[acp] + H2O (R04537, EC 4.2.1.59). Catalysed by 3-hydroxyacyl-[acyl-carrier protein] dehydratase / trans-2-decenoyl-[acyl-carrier protein] isomerase: X874_18560; 3-hydroxyacyl-[acyl-carrier-protein] dehydratase: X874_8340.
12) trans-Oct-2-enoyl-[acp] => Octanoyl-[acp]. Octanoyl-[acp] + NAD+ <=> trans-Oct-2-enoyl-[acp] + NADH + H+ (R04958, EC 1.3.1.9). Catalysed by enoyl-[acyl-carrier protein] reductase I: X874_10730. Alternatively: Octanoyl-[acp] + NADP+ <=> trans-Oct-2-enoyl-[acp] + NADPH + H+ (R04959, EC 1.3.1.10). Catalysed by enoyl-[acyl-carrier protein] reductase I: X874_10730.
13) Octanoyl-[acp] + Malonyl-[acyl-carrier protein] => 3-Oxodecanoyl-[acp]. Octanoyl-[acp] + Malonyl-[acyl-carrier protein] <=> 3-Oxodecanoyl-[acp] + CO2 + Acyl-carrier protein (R04960, EC 2.3.1.41). Catalysed by 3-oxoacyl-[acyl-carrier-protein] synthase I: X874_5690.
14) 3-Oxodecanoyl-[acp] => (3R)-3-Hydroxydecanoyl-[acyl-carrier protein]. (3R)-3-Hydroxydecanoyl-[acyl-carrier protein] + NADP+ <=> 3-Oxodecanoyl-[acp] + NADPH (R04534, EC 1.1.1.100). Catalysed by 3-oxoacyl-[acyl-carrier protein] reductase: X874_17800.
15) (3R)-3-Hydroxydecanoyl-[acyl-carrier protein] => trans-Dec-2-enoyl-[acp]. (3R)-3-Hydroxydecanoyl-[acyl-carrier protein] <=> trans-Dec-2-enoyl-[acp] + H2O (R04535, EC 4.2.1.59). Catalysed by 3-hydroxyacyl-[acyl-carrier protein] dehydratase / trans-2-decenoyl-[acyl-carrier protein] isomerase: X874_18560; 3-hydroxyacyl-[acyl-carrier-protein] dehydratase: X874_8340.
16) trans-Dec-2-enoyl-[acp] => Decanoyl-[acp]. Decanoyl-[acp] + NAD+ <=> trans-Dec-2-enoyl-[acp] + NADH + H+ (R04961, EC 1.3.1.9). Catalysed by enoyl-[acyl-carrier protein] reductase I: X874_10730. Alternatively: Decanoyl-[acp] + NADP+ <=> trans-Dec-2-enoyl-[acp] + NADPH + H+ (R04962, EC 1.3.1.10). Catalysed by enoyl-[acyl-carrier protein] reductase I: X874_10730.
17) Decanoyl-[acp] + Malonyl-[acyl-carrier protein] => 3-Oxododecanoyl-[acp]. Decanoyl-[acp] + Malonyl-[acyl-carrier protein] <=> 3-Oxododecanoyl-[acp] + CO2 + Acyl-carrier protein (R04963, EC 2.3.1.41). Catalysed by 3-oxoacyl-[acyl-carrier-protein] synthase I: X874_5690.
18) 3-Oxododecanoyl-[acp] => (3R)-3-Hydroxydodecanoyl-[acyl-carrier protein]. (3R)-3-Hydroxydodecanoyl-[acyl-carrier protein] + NADP+ <=> 3-Oxododecanoyl-[acp] + NADPH + H+ (R04964, EC 1.1.1.100). Catalysed by 3-oxoacyl-[acyl-carrier protein] reductase: X874_17800.
19) (3R)-3-Hydroxydodecanoyl-[acyl-carrier protein] => trans-Dodec-2-enoyl-[acp]. (3R)-3-Hydroxydodecanoyl-[acyl-carrier protein] <=> trans-Dodec-2-enoyl-[acp] + H2O (R04965, EC 4.2.1.59). Catalysed by 3-hydroxyacyl-[acyl-carrier protein] dehydratase / trans-2-decenoyl-[acyl-carrier protein] isomerase: X874_18560; 3-hydroxyacyl-[acyl-carrier-protein] dehydratase: X874_8340.
20) trans-Dodec-2-enoyl-[acp] => Dodecanoyl-[acyl-carrier protein]. Dodecanoyl-[acyl-carrier protein] + NAD+ <=> trans-Dodec-2-enoyl-[acp] + NADH + H+ (R04724, EC 1.3.1.9). Catalysed by enoyl-[acyl-carrier protein] reductase I: X874_10730. Alternatively: Dodecanoyl-[acyl-carrier protein] + NADP+ <=> trans-Dodec-2-enoyl-[acp] + NADPH + H+ (R04725, EC 1.3.1.10). Catalysed by enoyl-[acyl-carrier protein] reductase I: X874_10730.
21) Dodecanoyl-[acyl-carrier protein] + Malonyl-[acyl-carrier protein] => 3-Oxotetradecanoyl-[acp]. Dodecanoyl-[acyl-carrier protein] + Malonyl-[acyl-carrier protein] <=> 3-Oxotetradecanoyl-[acp] + CO2 + Acyl-carrier protein (R04726, EC 2.3.1.41). Catalysed by 3-oxoacyl-[acyl-carrier-protein] synthase I: X874_5690.
22) 3-Oxotetradecanoyl-[acp] => (3R)-3-Hydroxytetradecanoyl-[acyl-carrier protein]. (3R)-3-Hydroxytetradecanoyl-[acyl-carrier protein] + NADP+ <=> 3-Oxotetradecanoyl-[acp] + NADPH + H+ (R04566, EC 1.1.1.100). Catalysed by 3-oxoacyl-[acyl-carrier protein] reductase: X874_17800.
23) (3R)-3-Hydroxytetradecanoyl-[acyl-carrier protein] => trans-Tetradec-2-enoyl-[acp]. (3R)-3-Hydroxytetradecanoyl-[acyl-carrier protein] <=> trans-Tetradec-2-enoyl-[acp] + H2O (R04568, EC 4.2.1.59). Catalysed by 3-hydroxyacyl-[acyl-carrier protein] dehydratase / trans-2-decenoyl-[acyl-carrier protein] isomerase: X874_18560; 3-hydroxyacyl-[acyl-carrier-protein] dehydratase: X874_8340.
24) trans-Tetradec-2-enoyl-[acp] => Tetradecanoyl-[acp]. Tetradecanoyl-[acp] + NAD+ <=> trans-Tetradec-2-enoyl-[acp] + NADH + H+ (R04966, EC 1.3.1.9). Catalysed by enoyl-[acyl-carrier protein] reductase I: X874_10730. Alternatively: Tetradecanoyl-[acp] + NADP+ <=> trans-Tetradec-2-enoyl-[acp] + NADPH + H+ (R04967, EC 1.3.1.10). Catalysed by enoyl-[acyl-carrier protein] reductase I: X874_10730.
25) Tetradecanoyl-[acp] + Malonyl-[acyl-carrier protein] => 3-Oxohexadecanoyl-[acp]. Tetradecanoyl-[acp] + Malonyl-[acyl-carrier protein] <=> 3-Oxohexadecanoyl-[acp] + CO2 + Acyl-carrier protein (R04968, EC 2.3.1.41). Catalysed by 3-oxoacyl-[acyl-carrier-protein] synthase I: X874_5690.
26) 3-Oxohexadecanoyl-[acp] => (3R)-3-Hydroxypalmitoyl-[acyl-carrier protein]. (3R)-3-Hydroxypalmitoyl-[acyl-carrier protein] + NADP+ <=> 3-Oxohexadecanoyl-[acp] + NADPH + H+ (R04543, EC 1.1.1.100). Catalysed by 3-oxoacyl-[acyl-carrier protein] reductase: X874_17800.
27) (3R)-3-Hydroxypalmitoyl-[acyl-carrier protein] => trans-Hexadec-2-enoyl-[acp]. (3R)-3-Hydroxypalmitoyl-[acyl-carrier protein] <=> trans-Hexadec-2-enoyl-[acp] + H2O (R04544, EC 4.2.1.59). Catalysed by 3-hydroxyacyl-[acyl-carrier protein] dehydratase / trans-2-decenoyl-[acyl-carrier protein] isomerase: X874_18560; 3-hydroxyacyl-[acyl-carrier-protein] dehydratase: X874_8340.
28) trans-Hexadec-2-enoyl-[acp] => Hexadecanoyl-[acp]. Hexadecanoyl-[acp] + NAD+ <=> trans-Hexadec-2-enoyl-[acp] + NADH + H+ (R04969, EC 1.3.1.9). Catalysed by enoyl-[acyl-carrier protein] reductase I: X874_10730. Alternatively: Hexadecanoyl-[acp] + NADP+ <=> trans-Hexadec-2-enoyl-[acp] + NADPH + H+ (R04970, EC 1.3.1.10). Catalysed by enoyl-[acyl-carrier protein] reductase I: X874_10730.

## Reaction sequence 2 (genes listed for only part of it)
1) Acetyl-CoA => Malonyl-CoA. ATP + Acetyl-CoA + HCO3- <=> ADP + Orthophosphate + Malonyl-CoA (R00742, EC 6.4.1.2). Catalysed by acetyl-CoA carboxylase, biotin carboxylase subunit: X874_1870; acetyl-CoA carboxylase carboxyl transferase subunit alpha: X874_18670; acetyl-CoA carboxylase carboxyl transferase subunit beta: X874_10050; acetyl-CoA carboxylase biotin carboxyl carrier protein: X874_1880.
2) Malonyl-CoA => Malonyl-[acyl-carrier protein]. Malonyl-CoA + Acyl-carrier protein <=> CoA + Malonyl-[acyl-carrier protein] (R01626, EC 2.3.1.39). Catalysed by [acyl-carrier-protein] S-malonyltransferase: X874_17780.
3) From the substrate of step 1: Acetyl-CoA => Acetyl-[acyl-carrier protein]. Reaction R01624. No gene is listed for this step.
4) Acetyl-[acyl-carrier protein] + Malonyl-[acyl-carrier protein] => Acetoacetyl-[acp]. Reaction R04355 (X874_5690), as in step 1 of reaction sequence 1.
Alternative to steps 3-4: Acetyl-CoA + Malonyl-[acyl-carrier protein] => Acetoacetyl-[acp]. Acetyl-CoA + Malonyl-[acyl-carrier protein] <=> Acetoacetyl-[acp] + CoA + CO2 (R10707, EC 2.3.1.180). Catalysed by 3-oxoacyl-[acyl-carrier-protein] synthase III: X874_17240.

## Further reactions
3-Oxohexanoyl-CoA <=> Butanoyl-CoA + Acetyl-CoA. Acetyl-CoA + Butanoyl-CoA <=> CoA + 3-Oxohexanoyl-CoA (R01177, EC 2.3.1.9). Catalysed by acetyl-CoA C-acetyltransferase: X874_7080.
Acetoacetyl-CoA <=> Acetyl-CoA. 2 Acetyl-CoA <=> CoA + Acetoacetyl-CoA (R00238, EC 2.3.1.9). Catalysed by acetyl-CoA C-acetyltransferase: X874_7080.
Hexadecanoic acid => Palmitoyl-CoA. ATP + Hexadecanoic acid + CoA <=> AMP + Palmitoyl-CoA + Diphosphate (R01280, EC 6.2.1.3). Catalysed by long-chain-fatty-acid---CoA ligase: X874_12800, X874_6110.
Hexadecanoyl-[acp] => 3-Oxostearoyl-[acp]. Hexadecanoyl-[acp] + Malonyl-[acyl-carrier protein] <=> 3-Oxostearoyl-[acp] + Acyl-carrier protein + CO2 (R07762, EC 2.3.1.41). Catalysed by 3-oxoacyl-[acyl-carrier-protein] synthase I: X874_5690.
3-Oxostearoyl-[acp] => (3R)-3-Hydroxyoctadecanoyl-[acyl-carrier protein]. 3-Oxostearoyl-[acp] + NADPH + H+ <=> (3R)-3-Hydroxyoctadecanoyl-[acyl-carrier protein] + NADP+ (R07763, EC 1.1.1.100). Catalysed by 3-oxoacyl-[acyl-carrier protein] reductase: X874_17800.
(3R)-3-Hydroxyoctadecanoyl-[acyl-carrier protein] => (2E)-Octadecenoyl-[acp]. (3R)-3-Hydroxyoctadecanoyl-[acyl-carrier protein] <=> (2E)-Octadecenoyl-[acp] + H2O (R07764, EC 2.3.1.-, 4.2.1.-). Catalysed by 3-hydroxyacyl-[acyl-carrier-protein] dehydratase: X874_8340.
(2E)-Octadecenoyl-[acp] => Octadecanoyl-[acyl-carrier protein]. (2E)-Octadecenoyl-[acp] + NADH + H+ <=> Octadecanoyl-[acyl-carrier protein] + NAD+ (R07765, EC 1.3.1.9). Catalysed by enoyl-[acyl-carrier protein] reductase I: X874_10730.

The pathway described above: Fatty acid metabolism - Mannheimia varigena USDA-ARS-USMARC-1312
KEGG pathway mvg01212
Class: Pathway map

## Modules complete in this genome
beta-Oxidation, acyl-CoA synthesis (M00086)
Fatty acid biosynthesis, initiation (M00082)
Fatty acid biosynthesis, elongation (M00083)

## Related pathways
Citrate cycle (TCA cycle)
